Biosynthesis of siderophore group nonribosomal peptides - Salmonella enterica subsp. enterica serovar Javiana
KEGG pathway senj01053
Organism: Salmonella enterica subsp. enterica serovar Javiana (Prokaryotes > Bacteria > Enterobacteria > Salmonella)
The steps and any description are KEGG's general ones. This genome's genes are matched to them by orthology.
Class: Metabolism > Metabolism of terpenoids and polyketides

[Reactions]
  Chorismate <=> Isochorismate (R01717, EC 5.4.4.2). Catalysed by isochorismate synthase: CFSAN001992_08355; menaquinone-specific isochorismate synthase: CFSAN001992_22025.
  Isochorismate => (2S,3S)-2,3-Dihydro-2,3-dihydroxybenzoate. Isochorismate + H2O <=> (2S,3S)-2,3-Dihydro-2,3-dihydroxybenzoate + Pyruvate (R03037, EC 3.3.2.1). Catalysed by bifunctional isochorismate lyase / aryl carrier protein: CFSAN001992_08345.
  (2S,3S)-2,3-Dihydro-2,3-dihydroxybenzoate => 2,3-Dihydroxybenzoate. (2S,3S)-2,3-Dihydro-2,3-dihydroxybenzoate + NAD+ <=> 2,3-Dihydroxybenzoate + NADH + H+ (R01505, EC 1.3.1.28). Catalysed by 2,3-dihydro-2,3-dihydroxybenzoate dehydrogenase: CFSAN001992_08340.
  2,3-Dihydroxybenzoate => Enterochelin. 6 ATP + 3 2,3-Dihydroxybenzoate + 3 L-Serine <=> Enterochelin + 6 AMP + 6 Diphosphate (R07644, EC 6.3.2.14). Catalysed by bifunctional isochorismate lyase / aryl carrier protein: CFSAN001992_08345; enterobactin synthetase component D / holo-[acyl-carrier protein] synthase: CFSAN001992_08415; 2,3-dihydroxybenzoate---[aryl-carrier protein] ligase: entE (CFSAN001992_08350).

[Other genes on the map]
  /: holo-[acyl-carrier protein] synthase [EC:6.3.2.14 2.7.8.7]
  CFSAN001992_08335: thioesterase [K24147]
